Glyoxylate and dicarboxylate metabolism in Turneriella parva DSM 21527
Subsystem of KBase model GCF_000266885.1, a genome-scale metabolic model of Turneriella parva DSM 21527. It holds 6 reactions and 10 genes.
The model file names no subsystems; reactions are grouped by the subsystem or pathway that their identifiers have in BiGG, VMH, KEGG or MetaCyc, so a group may be only a fragment of its pathway.

- (R)-3-Hydroxybutanoyl-CoA <-> H2O + Crotonyl-CoA in the cytosol. (3R)-3-Hydroxybutanoyl-CoA hydro-lyase (EC 4.2.1.55), encoded by TURPA_RS07010.
- NAD + Glycerate <-> NADH + H+ + Tartronate semialdehyde in the cytosol. (R)-Glycerate:NAD+ oxidoreductase (EC 1.1.1.60), encoded by TURPA_RS11130.
- NADP + Glycerate <-> NADPH + H+ + Tartronate semialdehyde in the cytosol. (R)-Glycerate:NADP+ oxidoreductase (EC 1.1.1.60), encoded by TURPA_RS11130.
- H2O + NAD + Glyoxalate <-> NADH + 2 H+ + Oxalate in the cytosol. aldehyde dehydrogenase (glyoxylate, NAD), encoded by TURPA_RS02395 and TURPA_RS05065 and TURPA_RS18825 and TURPA_RS05630 and TURPA_RS14585 and TURPA_RS05620.
- 2 H2O2 -> 2 H2O + O2 in the cytosol. hydrogen-peroxide:hydrogen-peroxide oxidoreductase (EC 1.11.1.21, 1.11.1.6), encoded by TURPA_RS19220.
- 2 L-Glutamate + 2 Oxidizedferredoxin <-> 2-Oxoglutarate + L-Glutamine + 2 H+ + 2 Reducedferredoxin in the cytosol. L-Glutamate:ferredoxin oxidoreductase (transaminating) (EC 1.4.7.1), encoded by TURPA_RS13595.